EMBL GEMs Lactobacillus fermentum IFO 3956: Nucleotides and nucleic acids
Organism: Lactobacillus fermentum IFO 3956
8 reactions and 6 genes.
The model file names no subsystems; reactions are grouped by the subsystem or pathway that their identifiers have in BiGG, VMH, KEGG or MetaCyc, so a group may be only a fragment of its pathway.

- ATP + Deoxycytidine -> ADP + DCMP + H+ in the cytosol. Deoxycytidine kinase (EC 2.7.1.145, 2.7.1.213, 2.7.1.74), encoded by FA028_RS03225.
- GTP + NAD+ -> GDP + H+ + NADP+ in the cytosol. NAD kinase  GTP (EC 2.7.1.23), encoded by FA028_RS08260.
- DATP + NAD+ -> DADP + H+ + NADP+ in the cytosol. NAD kinase  dATP (EC 2.7.1.23), encoded by FA028_RS08260.
- DGTP + NAD+ -> DGDP + H+ + NADP+ in the cytosol. NAD kinase  dGTP (EC 2.7.1.23), encoded by FA028_RS08260.
- DCTP + NAD+ -> DCDP + H+ + NADP+ in the cytosol. NAD kinase  dCTP (EC 2.7.1.23), encoded by FA028_RS08260.
- DTTP + NAD+ -> DTDP + H+ + NADP+ in the cytosol. NAD kinase  dTTP (EC 2.7.1.23), encoded by FA028_RS08260.
- ATP + N2-Formyl-N1-(5-phospho-D-ribosyl)glycinamide + L-Glutamine + H2O -> ADP + 2-(Formamido)-N1-(5-phospho-D-ribosyl)acetamidine + L-Glutamate + 2 H+ + Phosphate in the cytosol. Phosphoribosylformylglycinamidine synthase (EC 6.3.5.3), encoded by purQ and WP_012390750.1 and WP_012390751.1.
- ATP + 2-(Formamido)-N1-(5-phospho-D-ribosyl)acetamidine -> ADP + 5-amino-1-(5-phospho-D-ribosyl)imidazole + H+ + Phosphate in the cytosol. Phosphoribosylaminoimidazole synthetase (EC 6.3.3.1), encoded by WP_012390753.1.

Genes: FA028_RS03225, FA028_RS08260, WP_012390753.1, purQ, WP_012390750.1, WP_012390751.1